Lactobacillus reuteri strain 482_46 (Tjmoutinho/Lactobacillus): Reactions with no subsystem (part 2 of 2)
Organism: Limosilactobacillus reuteri
266 reactions and 195 genes.

- ATP + 1,2-Diisohexadecanoyl-sn-glycerol <-> ADP + 1,2-diisohexadecanoyl-sn-glycerol 3-phosphate in the cytosol. isohexadecanoyl-Diacylglycerol kinase (EC 2.7.1.107), encoded by 1598_._175_._peg_._813.
- CTP + 1,2-diisohexadecanoyl-sn-glycerol 3-phosphate <-> PPi + H+ + CDP-1,2-diisohexadecanoylglycerol in the cytosol. isohexadecanoyl-phosphatidate cytidylyltransferase (EC 2.7.7.41), encoded by 1598_._175_._peg_._1667.
- 24 ATP + 24 D-Alanine + Palmitoyllipoteichoic acid (n=24), linked, unsubstituted -> 24 PPi + 24 AMP + 48 H+ + Palmitoyllipoteichoic acid (n=24), linked, D-alanine substituted in the cytosol. palmitoyl-lipoteichoic acid synthesis (n=24), unlinked, D-alanine substituted, encoded by 1598_._175_._peg_._1759.
- 24 ATP + 24 D-Alanine + Isohexadecanoyllipoteichoic acid (n=24), linked, unsubstituted -> 24 PPi + 24 AMP + 48 H+ + Isohexadecanoyllipoteichoic acid (n=24), linked, D-alanine substituted in the cytosol. isohexadecanoyl-lipoteichoic acid synthesis (n=24), unlinked, D-alanine substituted, encoded by 1598_._175_._peg_._1759.
- 5 H2O + Dextrin -> 6 D-Glucose in the cytosol. Maltodextrin glucosidase (dextrin), encoded by 1598_._175_._peg_._1087.
- 24 UDP-glucose + Anteisopentadecanoyllipoteichoic acid (n=24), linked, unsubstituted <-> 24 UDP + Anteisopentadecanoyllipoteichoic acid (n=24), linked, glucose substituted in the cytosol. anteisopentadecanoyl-lipoteichoic acid synthesis (n=24), linked, glucose substituted (EC 2.4.1.52), encoded by 1598_._175_._peg_._1084.
- UDP-glucosamine <-> UDP-galactosamine in the cytosol. UDPglucosamine 4-epimerase (EC 5.1.3.16), encoded by 1598_._175_._peg_._452.
- ATP + Phycite <-> ADP + D-Erythritol 4-phosphate in the cytosol. ATP:erythritol 4-phosphotransferase (EC 2.7.1.27), encoded by 1598_._175_._peg_._233.
- H2O + 5-Hydroxyisourate -> CO2 + H+ + (R)-Allantoin in the cytosol. rxn04132, no gene assigned.
- L-Lactate + Menaquinone 8 -> Pyruvate + Menaquinol 8 in the cytosol. L-Lactate dehydrogenase (menaquinone) (EC 1.1.2.3), encoded by 1598_._175_._peg_._1027 or 1598_._175_._peg_._1347 or 1598_._175_._peg_._1646 or 1598_._175_._peg_._315 or 1598_._175_._peg_._539 or 1598_._175_._peg_._647.
- ATP + Viomycin <-> ADP + H+ + O-Phosphoviomycin in the cytosol. ATP:viomycin O-phosphotransferase (EC 2.7.1.103), encoded by 1598_._175_._peg_._813.
- ATP + 1,2-Dianteisopentadecanoyl-sn-glycerol <-> ADP + 1,2-dianteisopentadecanoyl-sn-glycerol 3-phosphate in the cytosol. anteisopentadecanoyl-Diacylglycerol kinase (EC 2.7.1.107), encoded by 1598_._175_._peg_._813.
- CTP + 1,2-dianteisopentadecanoyl-sn-glycerol 3-phosphate <-> PPi + H+ + CDP-1,2-dianteisopentadecanoylglycerol in the cytosol. anteisopentadecanoyl-phosphatidate cytidylyltransferase (EC 2.7.7.41), encoded by 1598_._175_._peg_._1667.
- 24 ATP + 24 D-Alanine + Anteisopentadecanoyllipoteichoic acid (n=24), linked, unsubstituted -> 24 PPi + 24 AMP + 47 H+ + Anteisopentadecanoyllipoteichoic acid (n=24), linked, D-alanine substituted in the cytosol. anteisopentadecanoyl-lipoteichoic acid synthesis (n=24), unlinked, D-alanine substituted, encoded by 1598_._175_._peg_._1759.
- H2O + Se-Adenosylselenohomocysteine <-> Adenosine + Selenohomocysteine in the cytosol. Se-Adenosylselenohomocysteine hydrolase (EC 3.3.1.1), encoded by 1598_._175_._peg_._2290.
- L-Serine + Selenohomocysteine <-> H2O + Selenocystathionine in the cytosol. L-Serine hydro-lyase (adding homocysteine) (EC 4.2.1.22), encoded by 1598_._175_._peg_._915.
- ATP + Protein histidine <-> ADP + H+ + Protein N-pros-phosphohistidine in the cytosol. ATP:protein-L-histidine N(pi)-phosphotransferase (EC 2.7.13.1), encoded by 1598_._175_._peg_._1839.
- 24 UDP-glucose + Isotetradecanoyllipoteichoic acid (n=24), linked, unsubstituted <-> 24 UDP + Isotetradecanoyllipoteichoic acid (n=24), linked, glucose substituted in the cytosol. isotetradecanoyl-lipoteichoic acid synthesis (n=24), linked, glucose substituted (EC 2.4.1.52), encoded by 1598_._175_._peg_._1084.
- CMP-N-acetylneuraminate + GM2 <-> CMP + H+ + GD2 in the cytosol. rxn06750 (EC 2.4.99.8), encoded by 1598_._175_._peg_._1703.
- NADH + H+ + 4-methyl-trans-pent-2-enoyl-ACP -> NAD + 4-methyl-pentanoyl-ACP in the cytosol. 4-methyl-trans-pent-2-enoyl-ACP:NAD+ oxidoreductase (A-specific) (EC 1.3.1.0), encoded by 1598_._175_._peg_._2016.
- NADH + H+ + 12-methyl-trans-tridec-2-enoyl-ACP -> NAD + 12-methyl-tridecanoyl-ACP in the cytosol. 12-methyl-trans-tridec-2-enoyl-ACP:NAD+ oxidoreductase (A-specific) (EC 1.3.1.0), encoded by 1598_._175_._peg_._2016.
- Protein serine <-> [Protein]-D-serine in the cytosol. [Protein]-L-serine epimerase (EC 5.1.1.16), encoded by 1598_._175_._peg_._1858.
- CMP-N-acetylneuraminate + alpha-N-Acetylneuraminyl-2,3-beta-D-galactosyl-R <-> CMP + H+ + alpha-N-Acetylneuraminyl-2,8-alpha-N-acetylneuraminyl-2,3-beta-D- galactosyl-R in the cytosol. CMP-N-acetylneuraminate:alpha-N-acetylneuraminyl-2,3-beta-D-galactoside alpha-2,8-N-acetylneuraminyltransferase (EC 2.4.99.8), encoded by 1598_._175_._peg_._1703.
- 24 UDP-glucose + Isohexadecanoyllipoteichoic acid (n=24), linked, unsubstituted <-> 24 UDP + Isohexadecanoyllipoteichoic acid (n=24), linked, glucose substituted in the cytosol. isohexadecanoyl-lipoteichoic acid synthesis (n=24), linked, glucose substituted (EC 2.4.1.52), encoded by 1598_._175_._peg_._1084.
- 3-Lysolecithin <-> 2-Lysolecithin in the cytosol. Lysolecithin 2,3-acylmutase (EC 5.4.1.1), encoded by 1598_._175_._peg_._1188 or 1598_._175_._peg_._2001.
- NAD + 3-Hydroxyisobutyrate <-> NADH + H+ + 3-Oxo-2-methylpropanoate in the cytosol. 3-Hydroxy-2-methylpropanoate:NAD+ oxidoreductase (EC 1.1.1.31), encoded by 1598_._175_._peg_._588.
- NAD + Dihydrolipoamide <-> NADH + H+ + Lipoamide in the cytosol. Dihydrolipoamide:NAD+ oxidoreductase (EC 1.8.1.4), encoded by 1598_._175_._peg_._1268 or 1598_._175_._peg_._294.
- ATP + 1,2-Diacyl-sn-glycerol didodecanoyl <-> ADP + 1,2-didodecanoyl-sn-glycerol 3-phosphate in the cytosol. diacylglycerol kinase (n-C12:0) (EC 2.7.1.107), encoded by 1598_._175_._peg_._813.
- CTP + 1,2-didodecanoyl-sn-glycerol 3-phosphate <-> PPi + H+ + CDP-1,2-didodecanoylglycerol in the cytosol. CDP-diacylglycerol synthetase (n-C12:0) (EC 2.7.7.41), encoded by 1598_._175_._peg_._1667.
- UDP-glucose + glucosyl-galactosyl-glucosyl-inner core oligosaccharide lipid A <-> UDP + glucosyl-glucosyl-galactosyl-glucosyl-inner core oligosaccharide lipid A in the cytosol. glucosyltransferase III (LPS core synthesis), encoded by 1598_._175_._peg_._1415.
- NADH + H+ + 8-methyl-trans-non-2-enoyl-ACP -> NAD + 8-methyl-nonanoyl-ACP in the cytosol. 8-methyl-trans-non-2-enoyl-ACP:NAD+ oxidoreductase (A-specific) (EC 1.3.1.0), encoded by 1598_._175_._peg_._2016.
- ATP + NH3 + Undecaprenyl-diphospho-N-acetylmuramoyl--N-acetylglucosamine-L-ala-D-glu-meso-2-6-diaminopimeloyl-D-ala-D-ala -> ADP + Phosphate + H+ + Undecaprenyl-diphospho-N-acetylmuramoyl-(N-acetylglucosamine)-L-alanyl-D-glutaminyl-meso-2,6-diaminopimeloyl-D-alanyl-D-alanine in the cytosol. Undecaprenyl-diphospho-N-acetylmuramoyl-(N-acetylglucosamine)- (EC 6.3.1.2), encoded by 1598_._175_._peg_._2109.
- AMP + Triphosphate <-> ADP + PPi in the cytosol. adenylate kinase (Inorganic triphosphate), encoded by 1598_._175_._peg_._392.
- H2O + 5-Hydroxyisourate -> CO2 + H+ + Allantoin in the cytosol. rxn04133, no gene assigned.
- H2O + Acetamide -> NH3 + Acetate in the cytosol. Acetamide amidohydrolase (EC 3.5.1.4), encoded by 1598_._175_._peg_._445.
- H2O2 + trdrd -> 2 H2O + trdox in the cytosol. hydrogen peroxide reductase (thioredoxin) (EC 1.11.1.-), encoded by Thioredoxin or Thioredoxin.
- NADH + H+ + trans-Octodec-2-enoyl-ACP -> NAD + Octodecanoyl-ACP in the cytosol. trans-Octodec-2-enoyl-ACP:NAD+ oxidoreductase (A-specific) (EC 1.3.1.0), encoded by 1598_._175_._peg_._2016.
- ATP + 1,2-Diisotetradecanoyl-sn-glycerol <-> ADP + 1,2-diisotetradecanoyl-sn-glycerol 3-phosphate in the cytosol. isotetradecanoyl-Diacylglycerol kinase (EC 2.7.1.107), encoded by 1598_._175_._peg_._813.
- CTP + 1,2-diisotetradecanoyl-sn-glycerol 3-phosphate <-> PPi + H+ + CDP-1,2-diisotetradecanoylglycerol in the cytosol. isotetradecanoyl-phosphatidate cytidylyltransferase (EC 2.7.7.41), encoded by 1598_._175_._peg_._1667.
- CMP-N-acetylneuraminate + GM1 <-> CMP + H+ + GD1b in the cytosol. rxn06759 (EC 2.4.99.8), encoded by 1598_._175_._peg_._1703.
- ATP + 1,2-Diacyl-sn-glycerol ditetradecanoyl <-> ADP + 1,2-ditetradecanoyl-sn-glycerol 3-phosphate in the cytosol. diacylglycerol kinase (n-C14:0) (EC 2.7.1.107), encoded by 1598_._175_._peg_._813.
- CTP + 1,2-ditetradecanoyl-sn-glycerol 3-phosphate <-> PPi + H+ + CDP-1,2-ditetradecanoylglycerol in the cytosol. CDP-diacylglycerol synthetase (n-C14:0) (EC 2.7.7.41), encoded by 1598_._175_._peg_._1667.
- 2-Dehydropantoate <-> Formaldehyde + 3-Methyl-2-oxobutanoate in the cytosol. 2-dehydropantoate formaldehyde-lyase (3-methyl-2-oxobutanoate-forming) (EC 2.1.2.11, 4.1.2.12), encoded by 1598_._175_._peg_._733.
- NAD + Formaldehyde + Mycothiol <-> NADH + H+ + S-Formylmycothiol in the cytosol. formaldehyde:NAD+ oxidoreductase (mycothiol-formylating) (EC 1.2.1.-, 1.2.1.66), encoded by 1598_._175_._peg_._1180.
- ATP + 1,2-Diacyl-sn-glycerol dihexadec-9-enoyl <-> ADP + 1,2-dihexadec-9-enoyl-sn-glycerol 3-phosphate in the cytosol. diacylglycerol kinase (n-C16:1) (EC 2.7.1.107), encoded by 1598_._175_._peg_._813.
- CTP + 1,2-dihexadec-9-enoyl-sn-glycerol 3-phosphate <-> PPi + H+ + CDP-1,2-dihexadec-9-enoylglycerol in the cytosol. CDP-diacylglycerol synthetase (n-C16:1) (EC 2.7.7.41), encoded by 1598_._175_._peg_._1667.
- H2O + Adenosine 3-5-bisphosphate -> Phosphate + AMP in the cytosol. Adenosine 3',5'-bisphosphate 3'-phosphohydrolase (EC 3.1.3.7), no gene assigned.
- H+ + ocdca + Glycerophosphoglycerol -> H2O + 1-Acyl-sn-glycero-3-phosphoglycerol octadecanoyl in the cytosol. Lysophospholipase L1 (2-acylglycerophosphoglycerol, n-C18:0) (periplasm) (EC 3.1.1.5), no gene assigned.
- H+ + ocdca + 1-Acyl-sn-glycero-3-phosphoglycerol octadecanoyl -> H2O + Phosphatidylglycerol dioctadecanoyl in the cytosol. Phospholipase A2 (phosphatidylglycerol, n-C18:0) (periplasm) (EC 3.1.1.4), no gene assigned.
- 2 Phosphatidylglycerol dioctadecanoyl -> Glycerol + Stearoylcardiolipin (B. subtilis) in the cytosol. stearoyl-cardiolipin synthase, no gene assigned.
- Isopentenyldiphosphate + all-trans-Hexaprenyl diphosphate -> PPi + H+ + all-trans-Heptaprenyl diphosphate in the cytosol. trans-hexaprenyltranstransferase (EC 2.5.1.-, 2.5.1.30), no gene assigned.
- Isopentenyldiphosphate + all-trans-Heptaprenyl diphosphate -> PPi + H+ + Farnesylfarnesylgeraniol in the cytosol. rxn12008 (EC 2.5.1.-), no gene assigned.
- NADH + H+ + Dimethylacryloyl-CoA -> NAD + Isovaleryl-CoA in the cytosol. acyl-CoA dehydrogenase (isovaleryl-CoA) (EC 1.3.99.10), no gene assigned.
- Isovaleryl-CoA + ACP -> CoA + H+ + isovaleryl-ACP in the cytosol. 3-methylbutanoyl-CoA:[acyl-carrier-protein] transferase (EC 2.3.1.0), no gene assigned.
- Malonyl-acyl-carrierprotein- + isovaleryl-ACP -> CO2 + ACP + 5-methyl-3-oxo-hexanoyl-ACP in the cytosol. 3-methylbutanoyl-ACP:malonyl-[acyl-carrier-protein] C-acyltransferase (decarboxylating) (EC 2.3.1.0), no gene assigned.
- 2-Methylbutyryl-CoA + ACP -> CoA + H+ + 2-methylbutyryl-ACP in the cytosol. 2-methylbutanoyl-CoA:[acyl-carrier-protein] transferase (EC 2.3.1.0), no gene assigned.
- Malonyl-acyl-carrierprotein- + 2-methylbutyryl-ACP -> CO2 + ACP + 4-methyl-3-oxo-hexanoyl-ACP in the cytosol. 4-methyl-3-oxo-hexanoyl-ACP:malonyl-[acyl-carrier-protein] C-acyltransferase (decarboxylating) (EC 2.3.1.0), no gene assigned.
- 8 H2O + 16 NADP + 7 CO2 + 7 ACP + Octadecanoyl-ACP -> 16 NADPH + 15 H+ + Acetoacetyl-ACP + 7 Malonyl-acyl-carrierprotein- in the cytosol. Fatty acid biosynthesis (n-C18:0), no gene assigned.
- Malonyl-acyl-carrierprotein- + 12-methyl-tetra-decanoyl-ACP -> CO2 + ACP + 14-methyl-3-oxo-hexa-decanoyl-ACP in the cytosol. 12-methyl-tetra-decanoyl-ACP:malonyl-[acyl-carrier-protein] C-acyltransferase (decarboxylating) (EC 2.3.1.0), no gene assigned.
- NADPH + H+ + 14-methyl-3-oxo-hexa-decanoyl-ACP -> NADP + 14-methyl-3-hydroxy-hexa-decanoyl-ACP in the cytosol. 14-methyl-3-oxo-hexa-decanoyl-ACP:NADP+ oxidoreductase (EC 1.1.1.0), no gene assigned.
- 14-methyl-3-hydroxy-hexa-decanoyl-ACP -> H2O + 14-methyl-trans-hexa-dec-2-enoyl-ACP in the cytosol. 14-methyl-3-hydroxy-hexa-decanoyl-ACP hydro-lyase (EC 4.2.1.0), no gene assigned.
- NADH + H+ + 14-methyl-trans-hexa-dec-2-enoyl-ACP -> NAD + 14-methyl-hexa-decanoyl-ACP in the cytosol. 14-methyl-trans-hexa-dec-2-enoyl-ACP:NAD+ oxidoreductase (A-specific) (EC 1.3.1.0), encoded by 1598_._175_._peg_._2016.
- CoA + 2 H+ + 14-methyl-hexa-decanoyl-ACP -> fa12coa + ACP in the cytosol. 14-methyl-hexa-decanoyl-ACP:[acyl-carrier-protein] transferase (EC 2.3.1.0), no gene assigned.
- Malonyl-acyl-carrierprotein- + 10-methyl-dodecanoyl-ACP -> CO2 + ACP + 12-methyl-3-oxo-tetra-decanoyl-ACP in the cytosol. 10-methyl-dodecanoyl-ACP:malonyl-[acyl-carrier-protein] C-acyltransferase (decarboxylating) (EC 2.3.1.0), no gene assigned.
- NADPH + H+ + 12-methyl-3-oxo-tetra-decanoyl-ACP -> NADP + 12-methyl-3-hydroxy-tetra-decanoyl-ACP in the cytosol. 12-methyl-3-oxo-tetra-decanoyl-ACP:NADP+ oxidoreductase (EC 1.1.1.0), no gene assigned.
- 12-methyl-3-hydroxy-tetra-decanoyl-ACP -> H2O + 12-methyl-trans-tetra-dec-2-enoyl-ACP in the cytosol. 12-methyl-3-hydroxy-tetra-decanoyl-ACP hydro-lyase (EC 4.2.1.0), no gene assigned.
- NADH + H+ + 12-methyl-trans-tetra-dec-2-enoyl-ACP -> NAD + 12-methyl-tetra-decanoyl-ACP in the cytosol. 12-methyl-trans-tetra-dec-2-enoyl-ACP:NAD+ oxidoreductase (A-specific) (EC 1.3.1.0), encoded by 1598_._175_._peg_._2016.
- Malonyl-acyl-carrierprotein- + 7-methyl-octanoyl-ACP -> CO2 + ACP + 9-methyl-3-oxo-decanoyl-ACP in the cytosol. 7-methyl-octanoyl-ACP:malonyl-[acyl-carrier-protein] C-acyltransferase (decarboxylating) (EC 2.3.1.0), no gene assigned.
- NADPH + H+ + 9-methyl-3-oxo-decanoyl-ACP -> NADP + 9-methyl-3-hydroxy-decanoyl-ACP in the cytosol. 9-methyl-3-oxo-decanoyl-ACP:NADP+ oxidoreductase (EC 1.1.1.0), no gene assigned.
- 9-methyl-3-hydroxy-decanoyl-ACP -> H2O + 9-methyl-trans-dec-2-enoyl-ACP in the cytosol. 9-methyl-3-hydroxy-decanoyl-ACP hydro-lyase (EC 4.2.1.0), no gene assigned.
- NADH + H+ + 9-methyl-trans-dec-2-enoyl-ACP -> NAD + 9-methyl-decanoyl-ACP in the cytosol. 9-methyl-trans-dec-2-enoyl-ACP:NAD+ oxidoreductase (A-specific) (EC 1.3.1.0), encoded by 1598_._175_._peg_._2016.
- Malonyl-acyl-carrierprotein- + 9-methyl-decanoyl-ACP -> CO2 + ACP + 11-methyl-3-oxo-dodecanoyl-ACP in the cytosol. 9-methyl-decanoyl-ACP:malonyl-[acyl-carrier-protein] C-acyltransferase (decarboxylating) (EC 2.3.1.0), no gene assigned.
- NADPH + H+ + 11-methyl-3-oxo-dodecanoyl-ACP -> NADP + 11-methyl-3-hydroxy-dodecanoyl-ACP in the cytosol. 11-methyl-3-oxo-dodecanoyl-ACP:NADP+ oxidoreductase (EC 1.1.1.0), no gene assigned.
- 11-methyl-3-hydroxy-dodecanoyl-ACP -> H2O + 11-methyl-trans-dodec-2-enoyl-ACP in the cytosol. 11-methyl-3-hydroxy-dodecanoyl-ACP hydro-lyase (EC 4.2.1.0), no gene assigned.
- NADH + H+ + 11-methyl-trans-dodec-2-enoyl-ACP -> NAD + 11-methyl-dodecanoyl-ACP in the cytosol. 11-methyl-trans-dodec-2-enoyl-ACP:NAD+ oxidoreductase (A-specific) (EC 1.3.1.0), encoded by 1598_._175_._peg_._2016.
- Malonyl-acyl-carrierprotein- + 11-methyl-dodecanoyl-ACP -> CO2 + ACP + 13-methyl-3-oxo-tetra-decanoyl-ACP in the cytosol. 11-methyl-dodecanoyl-ACP:malonyl-[acyl-carrier-protein] C-acyltransferase (decarboxylating) (EC 2.3.1.0), no gene assigned.
- NADPH + H+ + 13-methyl-3-oxo-tetra-decanoyl-ACP -> NADP + 13-methyl-3-hydroxy-tetra-decanoyl-ACP in the cytosol. 13-methyl-3-oxo-tetra-decanoyl-ACP:NADP+ oxidoreductase (EC 1.1.1.0), no gene assigned.
- 13-methyl-3-hydroxy-tetra-decanoyl-ACP -> H2O + 13-methyl-trans-tetra-dec-2-enoyl-ACP in the cytosol. 13-methyl-3-hydroxy-tetra-decanoyl-ACP hydro-lyase (EC 4.2.1.0), no gene assigned.
- NADH + H+ + 13-methyl-trans-tetra-dec-2-enoyl-ACP -> NAD + 13-methyl-tetra-decanoyl-ACP in the cytosol. 13-methyl-trans-tetra-dec-2-enoyl-ACP:NAD+ oxidoreductase (A-specific) (EC 1.3.1.0), encoded by 1598_._175_._peg_._2016.
- Malonyl-acyl-carrierprotein- + 13-methyl-tetra-decanoyl-ACP -> CO2 + ACP + 15-methyl-3-oxo-hexa-decanoyl-ACP in the cytosol. 13-methyl-tetra-decanoyl-ACP:malonyl-[acyl-carrier-protein] C-acyltransferase (decarboxylating) (EC 2.3.1.0), no gene assigned.
- NADPH + H+ + 15-methyl-3-oxo-hexa-decanoyl-ACP -> NADP + 15-methyl-3-hydroxy-hexa-decanoyl-ACP in the cytosol. 15-methyl-3-oxo-hexa-decanoyl-ACP:NADP+ oxidoreductase (EC 1.1.1.0), no gene assigned.
- 15-methyl-3-hydroxy-hexa-decanoyl-ACP -> H2O + 15-methyl-trans-hexa-dec-2-enoyl-ACP in the cytosol. 15-methyl-3-hydroxy-hexa-decanoyl-ACP hydro-lyase (EC 4.2.1.0), no gene assigned.
- NADH + H+ + 15-methyl-trans-hexa-dec-2-enoyl-ACP -> NAD + 15-methyl-hexa-decanoyl-ACP in the cytosol. 15-methyl-trans-hexa-dec-2-enoyl-ACP:NAD+ oxidoreductase (A-specific) (EC 1.3.1.0), encoded by 1598_._175_._peg_._2016.
- CoA + 2 H+ + 15-methyl-hexa-decanoyl-ACP -> fa11coa + ACP in the cytosol. 15-methyl-hexa-decanoyl-ACP:[acyl-carrier-protein] transferase (EC 2.3.1.0), no gene assigned.
- Malonyl-acyl-carrierprotein- + 6-methyl-octanoyl-ACP -> CO2 + ACP + 8-methyl-3-oxo-decanoyl-ACP in the cytosol. 6-methyl-octanoyl-ACP:malonyl-[acyl-carrier-protein] C-acyltransferase (decarboxylating) (EC 2.3.1.0), no gene assigned.
- NADPH + H+ + 8-methyl-3-oxo-decanoyl-ACP -> NADP + 8-methyl-3-hydroxy-decanoyl-ACP in the cytosol. 8-methyl-3-oxo-decanoyl-ACP:NADP+ oxidoreductase (EC 1.1.1.0), no gene assigned.
- 8-methyl-3-hydroxy-decanoyl-ACP -> H2O + 8-methyl-trans-dec-2-enoyl-ACP in the cytosol. 8-methyl-3-hydroxy-decanoyl-ACP hydro-lyase (EC 4.2.1.0), no gene assigned.
- NADH + H+ + 8-methyl-trans-dec-2-enoyl-ACP -> NAD + 8-methyl-decanoyl-ACP in the cytosol. 8-methyl-trans-dec-2-enoyl-ACP:NAD+ oxidoreductase (A-specific) (EC 1.3.1.0), encoded by 1598_._175_._peg_._2016.
- Malonyl-acyl-carrierprotein- + 8-methyl-decanoyl-ACP -> CO2 + ACP + 10-methyl-3-oxo-dodecanoyl-ACP in the cytosol. 8-methyl-decanoyl-ACP:malonyl-[acyl-carrier-protein] C-acyltransferase (decarboxylating) (EC 2.3.1.0), no gene assigned.
- NADPH + H+ + 10-methyl-3-oxo-dodecanoyl-ACP -> NADP + 10-methyl-3-hydroxy-dodecanoyl-ACP in the cytosol. 10-methyl-3-oxo-dodecanoyl-ACP:NADP+ oxidoreductase (EC 1.1.1.0), no gene assigned.
- 10-methyl-3-hydroxy-dodecanoyl-ACP -> H2O + 10-methyl-trans-dodec-2-enoyl-ACP in the cytosol. 10-methyl-3-hydroxy-dodecanoyl-ACP hydro-lyase (EC 4.2.1.0), no gene assigned.
- NADH + H+ + 10-methyl-trans-dodec-2-enoyl-ACP -> NAD + 10-methyl-dodecanoyl-ACP in the cytosol. 10-methyl-trans-dodec-2-enoyl-ACP:NAD+ oxidoreductase (A-specific) (EC 1.3.1.0), encoded by 1598_._175_._peg_._2016.
- Malonyl-acyl-carrierprotein- + 5-methyl-hexanoyl-ACP -> CO2 + ACP + 7-methyl-3-oxo-octanoyl-ACP in the cytosol. 5-methyl-hexanoyl-ACP:malonyl-[acyl-carrier-protein] C-acyltransferase (decarboxylating) (EC 2.3.1.0), no gene assigned.
- NADPH + H+ + 7-methyl-3-oxo-octanoyl-ACP -> NADP + 7-methyl-3-hydroxy-octanoyl-ACP in the cytosol. 7-methyl-3-oxo-octanoyl-ACP:NADP+ oxidoreductase (EC 1.1.1.0), no gene assigned.
- 7-methyl-3-hydroxy-octanoyl-ACP -> H2O + 7-methyl-trans-oct-2-enoyl-ACP in the cytosol. 7-methyl-3-hydroxy-octanoyl-ACP hydro-lyase (EC 4.2.1.0), no gene assigned.
- NADH + H+ + 7-methyl-trans-oct-2-enoyl-ACP -> NAD + 7-methyl-octanoyl-ACP in the cytosol. 7-methyl-trans-oct-2-enoyl-ACP:NAD+ oxidoreductase (A-specific) (EC 1.3.1.0), encoded by 1598_._175_._peg_._2016.
- Malonyl-acyl-carrierprotein- + 4-methyl-hexanoyl-ACP -> CO2 + ACP + 6-methyl-3-oxo-octanoyl-ACP in the cytosol. 4-methyl-hexanoyl-ACP:malonyl-[acyl-carrier-protein] C-acyltransferase (decarboxylating) (EC 2.3.1.0), no gene assigned.
- NADPH + H+ + 6-methyl-3-oxo-octanoyl-ACP -> NADP + 6-methyl-3-hydroxy-octanoyl-ACP in the cytosol. 6-methyl-3-oxo-octanoyl-ACP:NADP+ oxidoreductase (EC 1.1.1.0), no gene assigned.
- 6-methyl-3-hydroxy-octanoyl-ACP -> H2O + 6-methyl-trans-oct-2-enoyl-ACP in the cytosol. 6-methyl-3-hydroxy-octanoyl-ACP hydro-lyase (EC 4.2.1.0), no gene assigned.
- NADH + H+ + 6-methyl-trans-oct-2-enoyl-ACP -> NAD + 6-methyl-octanoyl-ACP in the cytosol. 6-methyl-trans-oct-2-enoyl-ACP:NAD+ oxidoreductase (A-specific) (EC 1.3.1.0), encoded by 1598_._175_._peg_._2016.
- NADPH + H+ + 4-methyl-3-oxo-hexanoyl-ACP -> NADP + 4-methyl-3-hydroxy-hexanoyl-ACP in the cytosol. 4-methyl-3-oxo-hexanoyl-ACP:NADP+ oxidoreductase (EC 1.1.1.0), no gene assigned.
- 4-methyl-3-hydroxy-hexanoyl-ACP -> H2O + 4-methyl-trans-hex-2-enoyl-ACP in the cytosol. 4-methyl-3-hydroxy-hexanoyl-ACP hydro-lyase (EC 4.2.1.0), no gene assigned.
- NADH + H+ + 4-methyl-trans-hex-2-enoyl-ACP -> NAD + 4-methyl-hexanoyl-ACP in the cytosol. 4-methyl-trans-hex-2-enoyl-ACP:NAD+ oxidoreductase (A-specific) (EC 1.3.1.0), encoded by 1598_._175_._peg_._2016.
- NADPH + H+ + 5-methyl-3-oxo-hexanoyl-ACP -> NADP + 5-methyl-3-hydroxy-hexanoyl-ACP in the cytosol. 5-methyl-3-oxo-hexanoyl-ACP:NADP+ oxidoreductase (EC 1.1.1.0), no gene assigned.
- 5-methyl-3-hydroxy-hexanoyl-ACP -> H2O + 5-methyl-trans-hex-2-enoyl-ACP in the cytosol. 5-methyl-3-hydroxy-hexanoyl-ACP hydro-lyase (EC 4.2.1.0), no gene assigned.
- NADH + H+ + 5-methyl-trans-hex-2-enoyl-ACP -> NAD + 5-methyl-hexanoyl-ACP in the cytosol. 5-methyl-trans-hex-2-enoyl-ACP:NAD+ oxidoreductase (A-specific) (EC 1.3.1.0), encoded by 1598_._175_._peg_._2016.
- O2 + 2-Octaprenyl-6-methoxyphenol -> H2O + 2-Octaprenyl-6-methoxy-1,4-benzoquinone in the cytosol. 2-octaprenyl-6-methoxyphenol hydroxylase, no gene assigned.
- UDP-glucose + 1,2-Diisoheptadecanoyl-sn-glycerol -> UDP + Monoglucosyl-1,2 diisoheptadecanoylglycerol in the cytosol. isoheptadecanoyl-UDP-glucosyltransferase (monoglucosyl), no gene assigned.
- UDP-glucose + Monoglucosyl-1,2 diisoheptadecanoylglycerol -> UDP + Diglucosyl-1,2 diisoheptadecanoylglycerol in the cytosol. isoheptadecanoyl-UDP-glucosyltransferase (diglucosyl), no gene assigned.
- 24 CDPglycerol + Diglucosyl-1,2 diisoheptadecanoylglycerol -> 24 CMP + 24 H+ + Isoheptadecanoyllipoteichoic acid (n=24), linked, unsubstituted in the cytosol. isoheptadecanoyl-lipoteichoic acid synthesis (n=24), linked, unsubstituted (EC 2.7.8.12), no gene assigned.
- 24 UDP-glucose + Isoheptadecanoyllipoteichoic acid (n=24), linked, unsubstituted <-> 24 UDP + Isoheptadecanoyllipoteichoic acid (n=24), linked, glucose substituted in the cytosol. isoheptadecanoyl-lipoteichoic acid synthesis (n=24), linked, glucose substituted (EC 2.4.1.52), encoded by 1598_._175_._peg_._1084.
- 24 ATP + 24 D-Alanine + Isoheptadecanoyllipoteichoic acid (n=24), linked, unsubstituted -> 24 PPi + 24 AMP + 48 H+ + Isoheptadecanoyllipoteichoic acid (n=24), linked, D-alanine substituted in the cytosol. isoheptadecanoyl-lipoteichoic acid synthesis (n=24), unlinked, D-alanine substituted, encoded by 1598_._175_._peg_._1759.
- 24 UDP-N-acetylglucosamine + Isoheptadecanoyllipoteichoic acid (n=24), linked, unsubstituted -> 24 UDP + Isoheptadecanoyllipoteichoic acid (n=24), linked, N-acetyl-D-glucosamine in the cytosol. isoheptadecanoyl-lipoteichoic acid synthesis (n=24), linked, N-acetylglucosamine substituted (EC 2.7.8.-), no gene assigned.
- O2 + 2 2-Octaprenylphenol -> 2 2-Octaprenyl-6-hydroxyphenol in the cytosol. 2-octaprenylphenol hydroxylase, no gene assigned.
- 2 H2O + 2 Tiglyl-CoA -> O2 + 2 2-Methylbutyryl-CoA in the cytosol. (S)-2-methylbutanoyl-CoA:oxygen 2,3-oxidoreductase (EC 1.3.99.2), no gene assigned.
- H+ + Glycerophosphoethanolamine + ocdca -> H2O + 2-Acyl-sn-glycero-3-phosphoethanolamine (n-C18:0) in the cytosol. Lysophospholipase L2 (2-acylglycerophosphoethanolamine, n-C18:0) (EC 3.1.1.5), no gene assigned.
- H+ + ocdca + 2-Acyl-sn-glycero-3-phosphoethanolamine (n-C18:0) -> H2O + phosphatidylethanolamine dioctadecanoyl in the cytosol. Phospholipase A1 (phosphatidylethanolamine, n-C18:0) (periplasm) (EC 3.1.1.32), no gene assigned.
- UDP-glucose + 1,2-Dianteisoheptadecanoyl-sn-glycerol -> UDP + Monoglucosyl-1,2 dianteisoheptadecanoylglycerol in the cytosol. anteisoheptadecanoyl-UDP-glucosyltransferase (monoglucosyl), no gene assigned.
- UDP-glucose + Monoglucosyl-1,2 dianteisoheptadecanoylglycerol -> UDP + Diglucosyl-1,2 dianteisoheptadecanoylglycerol in the cytosol. anteisoheptadecanoyl-UDP-glucosyltransferase (diglucosyl), no gene assigned.
- 24 CDPglycerol + Diglucosyl-1,2 dianteisoheptadecanoylglycerol -> 24 CMP + 24 H+ + Anteisoheptadecanoyllipoteichoic acid (n=24), linked, unsubstituted in the cytosol. anteisoheptadecanoyl-lipoteichoic acid synthesis (n=24), linked, unsubstituted (EC 2.7.8.12), no gene assigned.
- 24 UDP-glucose + Anteisoheptadecanoyllipoteichoic acid (n=24), linked, unsubstituted <-> 24 UDP + Anteisoheptadecanoyllipoteichoic acid (n=24), linked, glucose substituted in the cytosol. anteisoheptadecanoyl-lipoteichoic acid synthesis (n=24), linked, glucose substituted (EC 2.4.1.52), encoded by 1598_._175_._peg_._1084.
- 24 ATP + 24 D-Alanine + Anteisoheptadecanoyllipoteichoic acid (n=24), linked, unsubstituted -> 24 PPi + 24 AMP + 48 H+ + Anteisoheptadecanoyllipoteichoic acid (n=24), linked, D-alanine substituted in the cytosol. anteisoheptadecanoyl-lipoteichoic acid synthesis (n=24), unlinked, D-alanine substituted, encoded by 1598_._175_._peg_._1759.
- 24 UDP-N-acetylglucosamine + Anteisoheptadecanoyllipoteichoic acid (n=24), linked, unsubstituted -> 24 UDP + Anteisoheptadecanoyllipoteichoic acid (n=24), linked, N-acetyl-D-glucosamine in the cytosol. anteisoheptadecanoyl-lipoteichoic acid synthesis (n=24), linked, N-acetylglucosamine substituted (EC 2.7.8.-), no gene assigned.
- H2O + 30 UDP-glucose + 30 UDP-N-acetyl-D-galactosamine -> 30 UDP + 30 H+ + 30 UMP + tcam in the cytosol. TECA4S, no gene assigned.
- 45 CDPglycerol + N-Acetyl-beta-D-mannosaminyl-1,4-N-acetyl-D- glucosaminyldiphosphoundecaprenol -> 45 CMP + 45 H+ + Prenol-45n teichoic acid in the cytosol. CDP-glycerol:poly(glycerophosphate) glycerophosphotransferase (EC 2.7.8.12), no gene assigned.
- 45 UDP-glucose + Prenol-45n teichoic acid <-> 45 UDP + Prenol-45n teichoic acid-glucose substituted in the cytosol. Poly(glycerol-phosphate) alpha-glucosyltransferase (EC 2.4.1.52), encoded by 1598_._175_._peg_._1084.
- 45 ATP + 45 D-Alanine + Prenol-45n teichoic acid -> 45 PPi + 45 AMP + 90 H+ + Prenol-45n teichoic acid-alanine substituted in the cytosol. D-alanine-poly(phosphoribitol) ligase (EC 6.1.1.13), encoded by 1598_._175_._peg_._1756 and 1598_._175_._peg_._1757 and 1598_._175_._peg_._1759.
- UDP-glucose + 1,2-Diacyl-sn-glycerol dioctadecanoyl -> UDP + Monoglucosyl-1,2 distearoylglycerol in the cytosol. stearoyl-UDP-glucosyltransferase (monoglucosyl), no gene assigned.
- UDP-glucose + Monoglucosyl-1,2 distearoylglycerol -> UDP + Diglucosyl-1,2 distearoylglycerol in the cytosol. stearoyl-UDP-glucosyltransferase (diglucosyl), no gene assigned.
- 24 CDPglycerol + Diglucosyl-1,2 distearoylglycerol -> 24 CMP + 24 H+ + Stearoyllipoteichoic acid (n=24), linked, unsubstituted in the cytosol. stearoyl-lipoteichoic acid synthesis (n=24), linked, unsubstituted (EC 2.7.8.12), no gene assigned.
- 24 UDP-glucose + Stearoyllipoteichoic acid (n=24), linked, unsubstituted <-> 24 UDP + Stearoyllipoteichoic acid (n=24), linked, glucose substituted in the cytosol. stearoyl-lipoteichoic acid synthesis (n=24), linked, glucose substituted (EC 2.4.1.52), encoded by 1598_._175_._peg_._1084.
- 24 ATP + 24 D-Alanine + Stearoyllipoteichoic acid (n=24), linked, unsubstituted -> 24 PPi + 24 AMP + 48 H+ + Stearoyllipoteichoic acid (n=24), linked, D-alanine substituted in the cytosol. stearoyl-lipoteichoic acid synthesis (n=24), unlinked, D-alanine substituted, encoded by 1598_._175_._peg_._1759.
- 24 UDP-N-acetylglucosamine + Stearoyllipoteichoic acid (n=24), linked, unsubstituted -> 24 UDP + Stearoyllipoteichoic acid (n=24), linked, N-acetyl-D-glucosamine in the cytosol. stearoyl-lipoteichoic acid synthesis (n=24), linked, N-acetylglucosamine substituted (EC 2.7.8.-), no gene assigned.
- ATP + H2CO3 + Holo-[carboxylase] <-> ADP + Phosphate + H+ + Carboxybiotin-carboxyl-carrier protein in the cytosol. biotin-carboxyl-carrier-protein:carbon-dioxide ligase (ADP-forming) (EC 6.3.4.14), encoded by 1598_._175_._peg_._2013 and 1598_._175_._peg_._816.
- Acetyl-CoA + Carboxybiotin-carboxyl-carrier protein -> Malonyl-CoA + Holo-[carboxylase] in the cytosol. Acetyl-CoA:carbon-dioxide ligase (ADP-forming) (EC 6.4.1.2), encoded by 1598_._175_._peg_._2014 and 1598_._175_._peg_._2015.
- S-Adenosyl-L-methionine + Phospholipid olefinic fatty acid <-> S-Adenosyl-homocysteine + H+ + Phospholipid methylene fatty acid in the cytosol. S-Adenosyl-L-methionine:unsaturated-phospholipid methyltransferase (methenylating) (EC 2.1.1.16), encoded by 1598_._175_._peg_._1544.
- S-Adenosyl-homocysteine + H+ + Menaquinone 7 -> S-Adenosyl-L-methionine + 2dmmq7 in the cytosol. S-adenosylmethione:2-demthylmenaquinone methyltransferase (menaquinone 7), no gene assigned.
- NADH + CO2 + PPi + H+ + 2dmmq7 -> NAD + 1-4-Dihydroxy-2-naphthoate + all-trans-Heptaprenyl diphosphate in the cytosol. 1,4-dihydroxy-2-naphthoate octaprenyltransferase, no gene assigned.